AGORA 1.03 Bifidobacterium longum infantis ATCC 15697: Purine synthesis
Organism: Bifidobacterium longum infantis ATCC 15697
12 reactions and 10 genes.

- N6-(1,2-Dicarboxyethyl)-AMP <-> AMP + Fumarate in the cytosol. adenylsuccinate lyase (EC 4.3.2.2), encoded by 391904.5.peg.672.
- (S)-2-[5-Amino-1-(5-phospho-D-ribosyl)imidazole-4-carboxamido]succinate <-> 5-Amino-1-(5-Phospho-D-ribosyl)imidazole-4-carboxamide + Fumarate in the cytosol. adenylosuccinate lyase (EC 4.3.2.2), encoded by 391904.5.peg.672.
- 10-Formyltetrahydrofolate + 5-Amino-1-(5-Phospho-D-ribosyl)imidazole-4-carboxamide <-> 5-Formamido-1-(5-phospho-D-ribosyl)imidazole-4-carboxamide + 5,6,7,8-Tetrahydrofolate in the cytosol. Phosphoribosylaminoimidazolecarboxamide Formyltransferase (EC 2.1.2.3), encoded by 391904.5.peg.1160.
- H2O + IMP <-> 5-Formamido-1-(5-phospho-D-ribosyl)imidazole-4-carboxamide in the cytosol. IMP Cyclohydrolase (EC 2.1.2.3, 3.5.4.10), encoded by 391904.5.peg.1160.
- L-glutamine + H2O + 5-Phospho-alpha-D-ribose 1-diphosphate -> L-glutamate(1-) + Diphosphate + 5-Phospho-beta-D-ribosylamine in the cytosol. Glutamine Phosphoribosyldiphosphate Amidotransferase (EC 2.4.2.14), encoded by 391904.5.peg.1968.
- ATP + Glycine + 5-Phospho-beta-D-ribosylamine -> ADP + N1-(5-Phospho-D-ribosyl)glycinamide + H+ + phosphate in the cytosol. phosphoribosylglycinamide synthetase, encoded by 391904.5.peg.1970.
- 10-Formyltetrahydrofolate + N1-(5-Phospho-D-ribosyl)glycinamide -> N2-Formyl-N1-(5-phospho-D-ribosyl)glycinamide + H+ + 5,6,7,8-Tetrahydrofolate in the cytosol. phosphoribosylglycinamide formyltransferase, irreversible, encoded by 391904.5.peg.1949.
- ATP + N2-Formyl-N1-(5-phospho-D-ribosyl)glycinamide + L-glutamine + H2O -> ADP + 2-(Formamido)-N1-(5-phospho-D-ribosyl)acetamidine + L-glutamate(1-) + H+ + phosphate in the cytosol. Phosphoribosylformylglycinamidine Synthase (EC 6.3.5.3), encoded by 391904.5.peg.1952.
- ATP + 2-(Formamido)-N1-(5-phospho-D-ribosyl)acetamidine -> ADP + 5-amino-1-(5-phospho-D-ribosyl)imidazole + 2 H+ + phosphate in the cytosol. phosphoribosylaminoimidazole synthase (EC 6.3.3.1), encoded by 391904.5.peg.1969.
- 5-amino-1-(5-phospho-D-ribosyl)imidazole + ATP + Bicarbonate -> 5-amino-1-(5-phospho-D-ribosyl)imidazole-4-carboxylate + ADP + H+ + phosphate in the cytosol. Phosphoribosylaminoimidazole carboxylase, encoded by 391904.5.peg.1993 and 391904.5.peg.1994.
- 5-amino-1-(5-phospho-D-ribosyl)imidazole-4-carboxylate + L-aspartate(1-) + ATP -> (S)-2-[5-Amino-1-(5-phospho-D-ribosyl)imidazole-4-carboxamido]succinate + ADP + H+ + phosphate in the cytosol. phosphoribosylaminoimidazolesuccinocarboxamide synthase (EC 6.3.2.6), encoded by 391904.5.peg.1951.
- ATP + Formate + N1-(5-Phospho-D-ribosyl)glycinamide -> ADP + N2-Formyl-N1-(5-phospho-D-ribosyl)glycinamide + H+ + phosphate in the cytosol. GAR transformylase-T (EC 2.1.2, 2.1.2.-), encoded by 391904.5.peg.1949.